One subsystem of Mus musculus (SchroederLabWSU/ecMMU1868-TPS), a genome-scale metabolic model of Mus musculus: 1 reaction.

Boundary reactions, cytoplasm, closed by default: protein.

Subsystem: Protein formation